Glyoxylate and dicarboxylate metabolism in an organism or community that the file does not name
Subsystem of gapfilled_cpd00034_c0 (C-CoMP-STC/GEM-mit1002), a genome-scale metabolic model of an organism or community that the file does not name. It holds 14 reactions and 15 genes.
The model file names no subsystems; reactions are grouped by the subsystem or pathway that their identifiers have in BiGG, VMH, KEGG or MetaCyc, so a group may be only a fragment of its pathway.

reaction | equation | compartment | EC | gene rule | PMID
(R)-Glycerate:NAD+ oxidoreductase | NAD + Glycerate <-> NADH + H+ + Tartronate semialdehyde | cytosol | 1.1.1.60 | 1897 | -
hydroxypyruvate aldose-ketose-isomerase | Hydroxypyruvate <-> Tartronate semialdehyde | cytosol | 5.3.1.22 | 354 | -
(R)-Glycerate:NADP+ oxidoreductase | NADP + Glycerate <-> NADPH + H+ + Tartronate semialdehyde | cytosol | 1.1.1.60 | 1897 | -
isocitrate glyoxylate-lyase (succinate-forming) | Isocitrate <-> Succinate + Glyoxalate | cytosol | 4.1.3.1 | 2733 | -
4-hydroxy-2-oxoglutarate glyoxylate-lyase (pyruvate-forming) | 4-Hydroxy-2-oxoglutarate <-> Pyruvate + Glyoxalate | cytosol | 4.1.3.16, 4.1.3.42 | (2320 or 2349) and (2320 or 2349) | -
Glycolate:NAD+ oxidoreductase | NAD + Glycolate <-> NADH + Glyoxalate + H+ | cytosol | 1.1.1.26, 1.1.1.29, 1.1.99.14 | - | -
Glycolate:NADP+ oxidoreductase | NADP + Glycolate <-> NADPH + Glyoxalate + H+ | cytosol | 1.1.1.26, 1.1.1.79 | - | -
hydrogen-peroxide:hydrogen-peroxide oxidoreductase | 2 H2O + O2 -> 2 H2O2 | cytosol | 1.11.1.21, 1.11.1.6 | 3418 or 447 or 2381 or 3236 or 2428 | -
10-Formyltetrahydrofolate amidohydrolase | H2O + 10-Formyltetrahydrofolate -> Formate + H+ + Tetrahydrofolate | cytosol | 3.5.1.10 | 387 | -
Formate:NAD+ oxidoreductase | NAD + Formate -> NADH + CO2 | cytosol | 1.17.1.9, 1.2.1.2 | 1644 | -
glycine synthase | NAD + Glycine + Tetrahydrofolate <-> NADH + CO2 + NH3 + 5-10-Methylenetetrahydrofolate | cytosol | 1.4.4.2, 1.8.1.4, 2.1.2.10 | - | -
L-Glutamate:ferredoxin oxidoreductase (transaminating) | 2 L-Glutamate + 2 Oxidizedferredoxin <-> 2-Oxoglutarate + L-Glutamine + 2 H+ + 2 Reducedferredoxin | cytosol | 1.4.7.1 | 2045 | -
2-Phosphoglycolate phosphohydrolase | H2O + 2-Phosphoglycolate -> Phosphate + Glycolate | cytosol | 3.1.3.18 | 2146 or 1657 | -
glycolaldehyde:NAD+ oxidoreductase | H2O + NAD + Glycolaldehyde -> NADH + 2 H+ + Glycolate | cytosol | 1.2.1.21 | - | -